EMBL GEMs Rhodopseudomonas palustris BisB18: Pentose phosphate pathway
Organism: Rhodopseudomonas palustris BisB18
12 reactions and 10 genes.
The model file names no subsystems; reactions are grouped by the subsystem or pathway that their identifiers have in BiGG, VMH, KEGG or MetaCyc, so a group may be only a fragment of its pathway.

reaction | equation | compartment | EC | gene rule | PMID
Sedoheptulose 1,7-bisphosphate D-glyceraldehyde-3-phosphate-lyase | Sedoheptulose 1,7-bisphosphate ⇌ Dihydroxyacetone phosphate + D-Erythrose 4-phosphate | cytosol | 4.1.2.13 | WP_011473339.1 | -
Transaldolase | Glyceraldehyde 3-phosphate + Sedoheptulose 7-phosphate ⇌ D-Erythrose 4-phosphate + D-Fructose 6-phosphate | cytosol | 2.2.1.2 | WP_011474087.1 | -
Transketolase | D-Erythrose 4-phosphate + D-Xylulose 5-phosphate ⇌ D-Fructose 6-phosphate + Glyceraldehyde 3-phosphate | cytosol | 2.2.1.1 | WP_011473340.1 or (WP_011474289.1 and WP_041803096.1) | -
Transketolase | Alpha-D-Ribose 5-phosphate + D-Xylulose 5-phosphate ⇌ Glyceraldehyde 3-phosphate + Sedoheptulose 7-phosphate | cytosol | 2.2.1.1 | WP_011473340.1 or (WP_011474289.1 and WP_041803096.1) | -
Glucose 6-phosphate dehydrogenase | D-Glucose 6-phosphate + NADP+ ⇌ 6-phospho-D-glucono-1,5-lactone + H+ + NADPH | cytosol | 1.1.1.49 | WP_011474089.1 | -
6-phosphogluconolactonase | 6-phospho-D-glucono-1,5-lactone + H2O → 6-Phospho-D-gluconate + H+ | cytosol | 3.1.1.31 | WP_011474090.1 | -
Phosphogluconate dehydrogenase | 6-Phospho-D-gluconate + NADP+ → CO2 + NADPH + D-Ribulose 5-phosphate | cytosol | 1.1.1.44 | WP_011474088.1 | -
Ribulose 5-phosphate 3-epimerase | D-Ribulose 5-phosphate ⇌ D-Xylulose 5-phosphate | cytosol | 5.1.3.1 | WP_011472080.1 | -
Ribose-5-phosphate isomerase | Alpha-D-Ribose 5-phosphate ⇌ D-Ribulose 5-phosphate | cytosol | 5.3.1.6 | WP_011472530.1 | -
Glucose 6 phosphate isomerase | D-Glucose 6-phosphate ⇌ Beta D glucose 6 phosphate | cytosol | 5.3.1.9 | - | -
Beta-D-Glucose-6-phosphate NADP+ 1-oxoreductase | NADP+ + Beta D glucose 6 phosphate → 6-phospho-D-glucono-1,5-lactone + H+ + NADPH | cytosol | 1.1.1.49 | WP_011474089.1 | -
Sedoheptulose-bisphosphatase | H2O + Sedoheptulose 1,7-bisphosphate → Phosphate + Sedoheptulose 7-phosphate | cytosol | 3.1.3.37 | - | -

Genes: WP_011473339.1, WP_011474089.1, WP_011474088.1, WP_011474090.1, WP_011472080.1, WP_011472530.1, WP_011474087.1, WP_011473340.1, WP_011474289.1, WP_041803096.1